Organism: Saccharomyces cerevisiae
Category: Metabolite Pathway / Metabolic

Description
The biosynthesis of cardiolipin (CL) begins in the endoplasmic reticulum. Glycerone phosphate interacts with an NADPH resulting in the release of NADP and glycerol 3-phosphate. Glycerol 3-phosphate reacts with glycerol-3-phosphate O-acyltransferase resulting in the release of 1-acyl-sn-glycerol 3-phosphate (lysophosphatidic acid or LysoPA). The resulting compound reacts with an acyl-CoA via lysophosphatidate acyltransferase, resulting in the release of a phosphatidic acid (PA or 1,2-diacyl-sn-glycerol 3-phosphate). Phosphatidic acid is transported to the mitochondrial outer membrane. Once in, it gets transported into the mitochondrial inner membrane. The phosphatidic acid reacts with cytidine triphosphate through a phosphatidate cytidyltransferase resulting in the release of a CDP-diacylglycerol (CDP-DG). The resulting compound reacts with a glycerol 3-phosphate through a CDP-diacylglycerol-glycerol-3-phosphate 3-phosphatidyltransferase resulting in the release of cytidine monophosphate and phosphatidylglycerophosphate (PGP). PGP reacts with phosphatidylglycerophosphatase GEP4 resulting in the release of phosphatidylglycerol (PG). PG reacts with a CDP-DG through a cardiolipin synthase resulting in the release of CL and cytidine monophosphate. Cardiolipin remodelling begins with the removal of an acyl chain to form 1-monolysocardiolipin (1-MLCL) via the lipase Cld1p. This is followed by the enzyme Taz1p transferring an acyl chain from a phospholipid (e.g. phosphatidylcholine) to reform cardiolipin.

Reactions
1. Hydrogen Ion + Glycerone phosphate + NADPH => NADP + Glycerol 3-phosphate
2. (2E)-Hexadecenoyl-CoA + Glycerol 3-phosphate => Coenzyme A + 1-palmitoylglycerol 3-phosphate; catalysed by Glycerol-3-phosphate O-acyltransferase (GPT2, SCT1)
3. Palmityl-CoA + 1-palmitoylglycerol 3-phosphate => Coenzyme A + PA(10:0/12:0); catalysed by oleoyl-CoA: lysophosphatidate acyltransferase (LOA1, ALE1, TGL4, SLC1, TGL5)
4. Transport: PA(10:0/12:0) [Endoplasmic Reticulum] => PA(10:0/12:0) [Mitochondrial Outer Membrane]; transporter: ERMES COMPLEX (MMM1, MDM12, MDM10, MDM34)
5. Transport: PA(10:0/12:0) [Mitochondrial Outer Membrane] => PA(10:0/12:0) [Inner Membrane]; transporter: Ups1/Mdm35p heterodimer (UPS1, MDM35)
6. PA(10:0/12:0) + Cytidine triphosphate + Hydrogen Ion => CDP-DG(10:0/12:0) + Pyrophosphate; catalysed by Phosphatidate cytidylyltransferase (CDS1, TAM41); EC 2.7.7.41
7. CDP-DG(10:0/12:0) + Glycerol 3-phosphate => Cytidine monophosphate + PGP(16:0/16:0) + Hydrogen Ion; catalysed by CDP-diacylglycerol--glycerol-3-phosphate 3-phosphatidyltransferase (PGS1); EC 2.7.8.5
8. Water + PGP(16:0/16:0) => PG(16:0/16:0) + Phosphate; catalysed by Phosphatidylglycerophosphatase GEP4, mitochondrial (GEP4); EC 3.1.3.27
9. PG(16:0/16:0) + CDP-DG(18:1(9Z)/28:0) => Cytidine monophosphate + CL(10:0/12:0/18:1(9Z)/28:0) + Hydrogen Ion; catalysed by Cardiolipin synthase (CMP-forming) (CRD1); EC 2.7.8.41
10. CL(10:0/12:0/18:1(9Z)/28:0) => CL(10:0/12:0/18:1(9Z)/28:0) (the change is not specified)
11. CL(10:0/12:0/18:1(9Z)/28:0) => 1-MLCL(0:0/10:0/12:0/18:1(9Z)); catalysed by lipase Cldp1 (CENPK1137D_3078)
12. 1-MLCL(0:0/10:0/12:0/18:1(9Z)) => 2-MLCL(10:0/12:0/18:1(9Z)/0:0)
13. 2-MLCL(10:0/12:0/18:1(9Z)/0:0) => 2-MLCL(10:0/12:0/18:1(9Z)/0:0) (the change is not specified)
14. 2-MLCL(10:0/12:0/18:1(9Z)/0:0) => CL(10:0/12:0/18:1(9Z)/28:0); catalysed by transacylase Taz1p (CENPK1137D_1833)

Proteins
Glycerol-3-phosphate O-acyltransferase 2 (GPT2, P36148); Glycerol-3-phosphate O-acyltransferase 1 (SCT1, P32784); acyl-CoA:lyso-phospholipid acyltransferase (ALE1, Q08548); Probable 1-acyl-sn-glycerol-3-phosphate acyltransferase (SLC1, P33333); Lipase 4 (TGL4, P36165); Lysophosphatidic acid:oleoyl-CoA acyltransferase 1 (LOA1, Q06508); Lipase 5 (TGL5, Q12043); CDP-diacylglycerol--glycerol-3-phosphate 3-phosphatidyltransferase (PGS1, P25578); Phosphatidate cytidylyltransferase, mitochondrial (TAM41, P53230); Phosphatidylglycerophosphatase GEP4, mitochondrial (GEP4, P38812); Protein UPS1, mitochondrial (UPS1, Q05776); Mitochondrial distribution and morphology protein 34 (MDM34, P53083); Phosphatidate cytidylyltransferase (CDS1, P38221); Mitochondrial distribution and morphology protein 35 (MDM35, O60200); Maintenance of mitochondrial morphology protein 1 (MMM1, P41800); Mitochondrial distribution and morphology protein 10 (MDM10, P18409); Mitochondrial distribution and morphology protein 12 (MDM12, Q92328); Cardiolipin synthase (CMP-forming) (CRD1, Q07560); lipase Cldp1 (CENPK1137D_3078, N1P9W4); transacylase Taz1p (CENPK1137D_1833, N1NWI7)

Metabolites
(2E)-Hexadecenoyl-CoA; 1-MLCL(0:0/10:0/12:0/18:1(9Z)); 1-palmitoylglycerol 3-phosphate; 2-MLCL(10:0/12:0/18:1(9Z)/0:0); CDP-DG(10:0/12:0); CDP-DG(18:1(9Z)/28:0); CL(10:0/12:0/18:1(9Z)/28:0); Coenzyme A; Cytidine monophosphate; Cytidine triphosphate; Glycerol 3-phosphate; Glycerone phosphate; Hydrogen Ion; NADP; NADPH; PA(10:0/12:0); PG(16:0/16:0); PGP(16:0/16:0); Palmityl-CoA; Phosphate; Pyrophosphate; Water

References
PMID 8196651, PMID 7961476, PMID 15210723, PMID 7476212, PMID 8789261, PMID 9169874, PMID 11544256, PMID 8196765, PMID 24374639, PMID 7608137, PMID 1332308, PMID 8972579, PMID 8203164

Pathway: Cardiolipin Biosynthesis CL(10:0/12:0/18:1(9Z)/28:0) (SMP0003094, PW003892)